Metabolite Repair in Shigella dysenteriae Sd197 (genome 300267.13)
Subsystem of BiGGr 300267_13, a genome-scale metabolic model of Shigella dysenteriae Sd197 (genome 300267.13). It holds 8 reactions and 2 genes.

1. NADPHX dehydratase
   ADP(3-) + (S)-NADPHX(4-) -> adenosine 5'-monophosphate(2-) + hydron + NADPH(4-) + hydrogenphosphate  (cytosol)
   Genes: FGGLJMMG_04805

2. NADPH hydratase
   water + NADPH(4-) -> (R)-NADPHX(4-)  (cytosol)
   Genes: FGGLJMMG_01609

3. NADPHX epimerase
   (R)-NADPHX(4-) <-> (S)-NADPHX(4-)  (cytosol)
   Genes: FGGLJMMG_04805

4. NADPH hydratase
   water + NADPH(4-) -> (S)-NADPHX(4-)  (cytosol)
   Genes: FGGLJMMG_01609

5. NADH hydratase
   water + NADH(2-) -> (R)-NADHX(2-)  (cytosol)
   Genes: FGGLJMMG_01609

6. NADHX epimerase
   (S)-NADHX(2-) <-> (R)-NADHX(2-)  (cytosol)
   Genes: FGGLJMMG_04805

7. NADHX dehydratase
   ADP(3-) + (S)-NADHX(2-) -> adenosine 5'-monophosphate(2-) + hydron + NADH(2-) + hydrogenphosphate  (cytosol)
   Genes: FGGLJMMG_04805

8. NADH hydratase
   water + NADH(2-) -> (S)-NADHX(2-)  (cytosol)
   Genes: FGGLJMMG_01609